Cardiolipin Biosynthesis CL(13:0/i-13:0/a-15:0/i-21:0) (SMP0271576)

Organism: Mus musculus
Category: Metabolite Pathway / Metabolic

Description
Cardiolipin (CL) is an important component of the inner mitochondrial membrane where it constitutes about 20% of the total lipid composition. It is essential for the optimal function of numerous enzymes that are involved in mitochondrial energy metabolism (Wikipedia). Cardiolipin biosynthesis occurs mainly in the mitochondria, but there also exists an alternative synthesis route for CDP-diacylglycerol that takes place in the endoplasmic reticulum. This second route may supplement this pathway. All membrane-localized enzymes are coloured dark green in the image. First, dihydroxyacetone phosphate (or glycerone phosphate) from glycolysis is used by the cytosolic enzyme glycerol-3-phosphate dehydrogenase [NAD(+)] to synthesize sn-glycerol 3-phosphate. Second, the mitochondrial outer membrane enzyme glycerol-3-phosphate acyltransferase esterifies an acyl-group to the sn-1 position of sn-glycerol 3-phosphate to form 1-acyl-sn-glycerol 3-phosphate (lysophosphatidic acid or LPA). Third, the enzyme 1-acyl-sn-glycerol-3-phosphate acyltransferase converts LPA into phosphatidic acid (PA or 1,2-diacyl-sn-glycerol 3-phosphate) by esterifying an acyl-group to the sn-2 position of the glycerol backbone. PA is then transferred to the inner mitochondrial membrane to continue cardiolipin synthesis. Fourth, magnesium-dependent phosphatidate cytidylyltransferase catalyzes the conversion of PA into CDP-diacylglycerol. Fifth, CDP-diacylglycerol--glycerol-3-phosphate 3-phosphatidyltransferase synthesizes phosphatidylglycerophosphate (PGP). Sixth, phosphatidylglycerophosphatase and protein-tyrosine phosphatase dephosphorylates PGP to form phosphatidylglycerol (PG). Last, cardiolipin synthase catalyzes the synthesis of cardiolipin by transferring a phosphatidyl group from a second CDP-diacylglycerol to PG. It requires a divalent metal cation cofactor.

References
PMID 3027100, PMID 3755721, PMID 3015943, PMID 1721057, PMID 16682971, PMID 16141072